# Valine, leucine and isoleucine degradation - Microbacterium sp. BDGP8
KEGG pathway mibd00280
Organism: Microbacterium sp. BDGP8 (Prokaryotes > Bacteria > Actinomycetota > Microbacterium)
The steps and any description are KEGG's general ones. This genome's genes are matched to them by orthology.
Only part of this genome's gene assignments is listed here.
Class: Metabolism > Amino acid metabolism

## Reactions
4-Methyl-2-oxopentanoate + Thiamin diphosphate => 3-Methyl-1-hydroxybutyl-ThPP. 4-Methyl-2-oxopentanoate + Thiamin diphosphate <=> 3-Methyl-1-hydroxybutyl-ThPP + CO2 (R07601, EC 1.2.4.4). Catalysed by 2-oxoisovalerate dehydrogenase E1 component subunit alpha: P6897_15425.
3-Methyl-1-hydroxybutyl-ThPP + Enzyme N6-(lipoyl)lysine <=> [Dihydrolipoyllysine-residue (2-methylpropanoyl)transferase] S-(3-methylbutanoyl)dihydrolipoyllysine + Thiamin diphosphate (R07602, EC 1.2.4.4). Catalysed by 2-oxoisovalerate dehydrogenase E1 component subunit alpha: P6897_15425.
Enzyme N6-(dihydrolipoyl)lysine => Enzyme N6-(lipoyl)lysine. Enzyme N6-(dihydrolipoyl)lysine + NAD+ <=> Enzyme N6-(lipoyl)lysine + NADH + H+ (R07618, EC 1.8.1.4). Catalysed by dihydrolipoyl dehydrogenase: lpdA (P6897_05900), lpdA (P6897_06660).
3-Methyl-2-oxobutanoic acid + Thiamin diphosphate => 2-Methyl-1-hydroxypropyl-ThPP. 3-Methyl-2-oxobutanoic acid + Thiamin diphosphate <=> 2-Methyl-1-hydroxypropyl-ThPP + CO2 (R07599, EC 1.2.4.4). Catalysed by 2-oxoisovalerate dehydrogenase E1 component subunit alpha: P6897_15425.
2-Methyl-1-hydroxypropyl-ThPP + Enzyme N6-(lipoyl)lysine <=> [Dihydrolipoyllysine-residue (2-methylpropanoyl)transferase] S-(2-methylpropanoyl)dihydrolipoyllysine + Thiamin diphosphate (R07600, EC 1.2.4.4). Catalysed by 2-oxoisovalerate dehydrogenase E1 component subunit alpha: P6897_15425.
(S)-3-Methyl-2-oxopentanoic acid + Thiamin diphosphate => 2-Methyl-1-hydroxybutyl-ThPP. (S)-3-Methyl-2-oxopentanoic acid + Thiamin diphosphate <=> 2-Methyl-1-hydroxybutyl-ThPP + CO2 (R07603, EC 1.2.4.4). Catalysed by 2-oxoisovalerate dehydrogenase E1 component subunit alpha: P6897_15425.
Enzyme N6-(lipoyl)lysine + 2-Methyl-1-hydroxybutyl-ThPP => [Dihydrolipoyllysine-residue (2-methylpropanoyl)transferase] S-(2-methylbutanoyl)dihydrolipoyllysine + Thiamin diphosphate. 2-Methyl-1-hydroxybutyl-ThPP + Enzyme N6-(lipoyl)lysine <=> [Dihydrolipoyllysine-residue (2-methylpropanoyl)transferase] S-(2-methylbutanoyl)dihydrolipoyllysine + Thiamin diphosphate (R07604, EC 1.2.4.4). Catalysed by 2-oxoisovalerate dehydrogenase E1 component subunit alpha: P6897_15425.
2-Methylacetoacetyl-CoA => Propanoyl-CoA + Acetyl-CoA. Propanoyl-CoA + Acetyl-CoA <=> CoA + 2-Methylacetoacetyl-CoA (R00927, EC 2.3.1.16). Catalysed by acetyl-CoA acyltransferase: P6897_06775.
Acetyl-CoA <=> Acetoacetyl-CoA. 2 Acetyl-CoA <=> CoA + Acetoacetyl-CoA (R00238, EC 2.3.1.16). Catalysed by acetyl-CoA acyltransferase: P6897_06775.
L-3-Aminoisobutanoate <=> (S)-Methylmalonate semialdehyde. L-3-Aminoisobutanoate + 2-Oxoglutarate <=> (S)-Methylmalonate semialdehyde + L-Glutamate (R04188, EC 2.6.1.22). Catalysed by 4-aminobutyrate aminotransferase / (S)-3-amino-2-methylpropionate transaminase / 5-aminovalerate transaminase: gabT (P6897_04155).
